A KEGG organism pathway
Organism: Aeromonas hydrophila AH10 (Prokaryotes > Bacteria > other Gammaproteobacteria > Aeromonas)
Projected from a reference pathway through KEGG orthologs, so not all of it need apply to this organism.

## Reactions
trans-3-Chloro-2-propene-1-ol => trans-3-Chloroallyl aldehyde. trans-3-Chloro-2-propene-1-ol + NAD+ <=> trans-3-Chloroallyl aldehyde + NADH + H+ (R05233, EC 1.1.1.1). Catalysed by S-(hydroxymethyl)glutathione dehydrogenase / alcohol dehydrogenase: VU14_21410; acetaldehyde dehydrogenase / alcohol dehydrogenase: VU14_08670; alcohol dehydrogenase: VU14_15280.
cis-3-Chloro-2-propene-1-ol => cis-3-Chloroallyl aldehyde. cis-3-Chloro-2-propene-1-ol + NAD+ <=> cis-3-Chloroallyl aldehyde + NADH + H+ (R05234, EC 1.1.1.1). Catalysed by S-(hydroxymethyl)glutathione dehydrogenase / alcohol dehydrogenase: VU14_21410; acetaldehyde dehydrogenase / alcohol dehydrogenase: VU14_08670; alcohol dehydrogenase: VU14_15280.

The pathway described above: Chloroalkane and chloroalkene degradation - Aeromonas hydrophila AH10
KEGG pathway ahi00625
Class: Metabolism > Xenobiotics biodegradation and metabolism
